Murein Biosynthesis in Achromobacter
Subsystem of Fig3A_workspace (cristalzucsd/Achromobacter_xylosoxidans), a genome-scale metabolic model of Achromobacter. It holds 12 reactions and 10 genes.
The model file names no subsystems; reactions are grouped by the subsystem or pathway that their identifiers have in BiGG, VMH, KEGG or MetaCyc, so a group may be only a fragment of its pathway.

1. N-Acetylneuraminate pyruvate-lyase, EC 2.5.1.56
   N-Acetyl-D-mannosamine + H2O + Phosphoenolpyruvate <=> N-Acetylneuraminate + Phosphate  (cytosol)

2. Murein D,D-carboxypeptidase (murein5p3p) (periplasm), EC 3.4.16.4
   H2O + Two linked disacharide pentapeptide and tripeptide murein units (uncrosslinked, middle of chain) => D-Alanine + Two linked disacharide tetrapeptide and tripeptide murein units (uncrosslinked, middle of chain)  (periplasm)
   Genes: G_fig_222_273_peg_4115 [fig_222_273_peg_4115] or G_fig_222_273_peg_4935 [fig_222_273_peg_4935] or G_fig_222_273_peg_5884 [fig_222_273_peg_5884]

3. Murein L,D-carboxypeptidase (murein4p3p) (periplasm), EC 3.4.17.13
   H2O + Two linked disacharide tetrapeptide and tripeptide murein units (uncrosslinked, middle of chain) => D-Alanine + Two linked disacharide tripeptide murein units (uncrosslinked, middle of chain)  (periplasm)

4. Murein polymerizing transglycosylase
   2 Undecaprenyl-diphospho-N-acetylmuramoyl-(N-acetylglucosamine)-L-ala-D-glu-meso-2,6-diaminopimeloyl-D-ala-D-ala [cytosol] => 2 H+ [cytosol] + Two linked disacharide pentapeptide murein units (uncrosslinked, middle of chain) [periplasm] + 2 Undecaprenyl diphosphate [cytosol]
   Genes: G_fig_222_273_peg_3972 [fig_222_273_peg_3972] or G_fig_222_273_peg_3993 [fig_222_273_peg_3993] or G_fig_222_273_peg_5968 [fig_222_273_peg_5968] or (G_fig_222_273_peg_3972 [fig_222_273_peg_3972] and G_fig_222_273_peg_3993 [fig_222_273_peg_3993]) or (G_fig_222_273_peg_3993 [fig_222_273_peg_3993] and G_fig_222_273_peg_5968 [fig_222_273_peg_5968]) or (G_fig_222_273_peg_3993 [fig_222_273_peg_3993] and G_fig_222_273_peg_886 [fig_222_273_peg_886]) or (G_fig_222_273_peg_3972 [fig_222_273_peg_3972] and G_fig_222_273_peg_3993 [fig_222_273_peg_3993] and G_fig_222_273_peg_886 [fig_222_273_peg_886]) or (G_fig_222_273_peg_3993 [fig_222_273_peg_3993] and G_fig_222_273_peg_5968 [fig_222_273_peg_5968] and G_fig_222_273_peg_886 [fig_222_273_peg_886]) or (G_fig_222_273_peg_3993 [fig_222_273_peg_3993] and G_fig_222_273_peg_651 [fig_222_273_peg_651] and G_fig_222_273_peg_886 [fig_222_273_peg_886])

5. Murein crosslinking transpeptidase 1A:(A2pm->D-ala) (periplasm)
   Two linked disacharide pentapeptide murein units (uncrosslinked, middle of chain) => D-Alanine + Two disacharide linked murein units, pentapeptide crosslinked tetrapeptide (A2pm->D-ala) (middle of chain)  (periplasm)
   Genes: G_fig_222_273_peg_5771 [fig_222_273_peg_5771] or G_fig_222_273_peg_5968 [fig_222_273_peg_5968] or G_fig_222_273_peg_882 [fig_222_273_peg_882] or (G_fig_222_273_peg_5771 [fig_222_273_peg_5771] and G_fig_222_273_peg_882 [fig_222_273_peg_882]) or (G_fig_222_273_peg_5771 [fig_222_273_peg_5771] and G_fig_222_273_peg_5968 [fig_222_273_peg_5968] and G_fig_222_273_peg_882 [fig_222_273_peg_882])

6. Murein D,D-carboxypeptidase (murein5px4p) (periplasm), EC 3.4.16.4
   H2O + Two disacharide linked murein units, pentapeptide crosslinked tetrapeptide (A2pm->D-ala) (middle of chain) => D-Alanine + Two disacharide linked murein units, tetrapeptide corsslinked tetrapeptide (A2pm->D-ala) (middle of chain)  (periplasm)
   Genes: G_fig_222_273_peg_4115 [fig_222_273_peg_4115] or G_fig_222_273_peg_4935 [fig_222_273_peg_4935] or G_fig_222_273_peg_5884 [fig_222_273_peg_5884]

7. Murein crosslinking transpeptidase 1B:(A2pm->A2pm) (periplasm)
   Two linked disacharide pentapeptide murein units (uncrosslinked, middle of chain) => D-Alanyl-D-alanine + Two disacharide linked murein units, pentapeptide corsslinked tripeptide (A2pm->A2pm) (middle of chain)  (periplasm)
   Genes: G_fig_222_273_peg_5968 [fig_222_273_peg_5968]

8. Murein D,D-carboxypeptidase (murein5p5p) (periplasm), EC 3.4.16.4
   H2O + Two linked disacharide pentapeptide murein units (uncrosslinked, middle of chain) => D-Alanine + Two linked disacharide pentapeptide and tetrapeptide murein units (uncrosslinked, middle of chain)  (periplasm)
   Genes: G_fig_222_273_peg_4115 [fig_222_273_peg_4115] or G_fig_222_273_peg_4935 [fig_222_273_peg_4935] or G_fig_222_273_peg_5884 [fig_222_273_peg_5884]

9. Murein D,D-carboxypeptidase (murein5p4p) (periplasm), EC 3.4.16.4
   H2O + Two linked disacharide pentapeptide and tetrapeptide murein units (uncrosslinked, middle of chain) => D-Alanine + Two linked disacharide tetrapeptide murein units (uncrosslinked, middle of chain)  (periplasm)
   Genes: G_fig_222_273_peg_4115 [fig_222_273_peg_4115] or G_fig_222_273_peg_4935 [fig_222_273_peg_4935] or G_fig_222_273_peg_5884 [fig_222_273_peg_5884]

10. Murein polymerizing transglycosylase 2 (three linked units)
   Two linked disacharide pentapeptide murein units (uncrosslinked, middle of chain) [periplasm] + Undecaprenyl-diphospho-N-acetylmuramoyl-(N-acetylglucosamine)-L-ala-D-glu-meso-2,6-diaminopimeloyl-D-ala-D-ala [cytosol] => H+ [cytosol] + Three linked disacharide pentapeptide murein units (uncrosslinked, middle of chain) [periplasm] + Undecaprenyl diphosphate [cytosol]
   Genes: G_fig_222_273_peg_3972 [fig_222_273_peg_3972] or G_fig_222_273_peg_3993 [fig_222_273_peg_3993] or G_fig_222_273_peg_5968 [fig_222_273_peg_5968] or (G_fig_222_273_peg_3972 [fig_222_273_peg_3972] and G_fig_222_273_peg_3993 [fig_222_273_peg_3993]) or (G_fig_222_273_peg_3993 [fig_222_273_peg_3993] and G_fig_222_273_peg_5968 [fig_222_273_peg_5968]) or (G_fig_222_273_peg_3993 [fig_222_273_peg_3993] and G_fig_222_273_peg_886 [fig_222_273_peg_886]) or (G_fig_222_273_peg_3972 [fig_222_273_peg_3972] and G_fig_222_273_peg_3993 [fig_222_273_peg_3993] and G_fig_222_273_peg_886 [fig_222_273_peg_886]) or (G_fig_222_273_peg_3993 [fig_222_273_peg_3993] and G_fig_222_273_peg_5968 [fig_222_273_peg_5968] and G_fig_222_273_peg_886 [fig_222_273_peg_886]) or (G_fig_222_273_peg_3993 [fig_222_273_peg_3993] and G_fig_222_273_peg_651 [fig_222_273_peg_651] and G_fig_222_273_peg_886 [fig_222_273_peg_886])

11. Murein crosslinking transpeptidase 1A:(A2pm->D-ala) (periplasm)
   Three linked disacharide pentapeptide murein units (uncrosslinked, middle of chain) => 2 D-Alanine + Three disacharide linked murein units (pentapeptide crosslinked tetrapeptide (A2pm->D-ala) tetrapeptide corsslinked tetrapeptide (A2pm->D-ala)) (middle of chain)  (periplasm)
   Genes: G_fig_222_273_peg_5771 [fig_222_273_peg_5771] or G_fig_222_273_peg_5968 [fig_222_273_peg_5968] or G_fig_222_273_peg_882 [fig_222_273_peg_882] or (G_fig_222_273_peg_5771 [fig_222_273_peg_5771] and G_fig_222_273_peg_882 [fig_222_273_peg_882]) or (G_fig_222_273_peg_5771 [fig_222_273_peg_5771] and G_fig_222_273_peg_5968 [fig_222_273_peg_5968] and G_fig_222_273_peg_882 [fig_222_273_peg_882])

12. Murein D,D-carboxypeptidase (murein5px4px4p) (periplasm), EC 3.4.16.4
   H2O + Three disacharide linked murein units (pentapeptide crosslinked tetrapeptide (A2pm->D-ala) tetrapeptide corsslinked tetrapeptide (A2pm->D-ala)) (middle of chain) => D-Alanine + Three disacharide linked murein units (tetrapeptide crosslinked tetrapeptide (A2pm->D-ala) & tetrapeptide corsslinked tetrapeptide (A2pm->D-ala)) (middle of chain)  (periplasm)
   Genes: G_fig_222_273_peg_4115 [fig_222_273_peg_4115] or G_fig_222_273_peg_4935 [fig_222_273_peg_4935] or G_fig_222_273_peg_5884 [fig_222_273_peg_5884]

Genes: G_fig_222_273_peg_5771, G_fig_222_273_peg_5968, G_fig_222_273_peg_882, G_fig_222_273_peg_4115, G_fig_222_273_peg_4935, G_fig_222_273_peg_5884, G_fig_222_273_peg_3972, G_fig_222_273_peg_3993, G_fig_222_273_peg_886, G_fig_222_273_peg_651